UTI89 (PaulineGHG/aucomana): adenosylcobinamide-GDP salvage from cobinamide I
Organism: an organism or community that the file does not name
5 reactions and 3 genes.

1. Adenosyl cobinamide kinase (COBINAMIDEKIN-RXN)
   adenosylcobinamide + ATP => H+ + adenosyl-cobinamide phosphate + ADP  (cytosol)
   Genes: UTI89_C2231

2. Adenosyl cobinamide phosphate guanyltransferase (COBINPGUANYLYLTRANS-RXN)
   H+ + adenosyl-cobinamide phosphate + GTP => adenosylcobinamide-GDP + diphosphate  (cytosol)
   Genes: UTI89_C2231

3. RXN-19338
   a [reduced flavoprotein] + 2 [corrinoid adenosyltranferase]-cob(II)inamide => an [oxidized flavoprotein] + 2 H+ + 2 [corrinoid adenosyltranferase]-cob(I)inamide  (cytosol)

4. ethanolamine utilization cobalamin adenosyltransferase (RXN-19343)
   2 ATP + 2 [corrinoid adenosyltranferase]-cob(I)inamide => 2 adenosylcobinamide + 2 triphosphate + 2 a  (cytosol)
   Genes: (UTI89_C1538) or (UTI89_C2783)

5. ethanolamine utilization cobalamin adenosyltransferase (RXN-19342)
   a + cob(II)inamide => [corrinoid adenosyltranferase]-cob(II)inamide  (cytosol)
   Genes: (UTI89_C1538) or (UTI89_C2783)

Genes: UTI89_C2231, UTI89_C1538, UTI89_C2783